BIOMASS in an organism or community that the file does not name
Subsystem of iATCC19606 (hzauzqy/Exogenous-Nutrients), a genome-scale metabolic model of an organism or community that the file does not name. It holds 6 reactions.

1. Peptidoglycan precursor biosynthesis
   Undecaprenyl-diphospho-N-acetylmuramoyl-(N-acetylglucosamine)-L-alanyl-D-isoglutaminyl-L-lysyl-(glycyl)5-D-alanyl-D-alanine => Peptidoglycan precursor + di-trans,poly-cis-Undecaprenyl diphosphate  (cytoplasm)

2. Protein biosynthesis
   0.131 L-Tyrosine + 0.054 L-Tryptophan + 0.276 L-Isoleucine + 0.21 L-Proline + 40 ATP + 0.25 L-Glutamate + 0.229 L-Asparagine + 0.229 L-Aspartate + 0.281 L-Arginine + 0.326 L-Lysine + 0.428 L-Leucine + 0.205 L-Serine + 0.488 L-Alanine + 0.582 Glycine + 0.25 L-Glutamine + 0.087 L-Cysteine + 0.402 L-Valine + 0.241 L-Threonine + 0.146 L-Methionine + 0.09 L-Histidine + 0.176 L-Phenylalanine => 40 Orthophosphate + Proteins + 40 ADP  (cytoplasm)

3. DNA biosynthesis, EC 2.7.7.7
   0.987 dTTP + 0.987 dATP + 4.4 ATP + 0.631 dGTP + 0.631 dCTP => 4.4 Orthophosphate + DNA (biomass component) + 3.237 Diphosphate + 4.4 ADP  (cytoplasm)

4. RNA biosynthesis, EC 2.7.7.6
   0.689 UTP + 2.045 ATP + 0.686 CTP + 0.92 GTP => 1.25 Orthophosphate + 3.091 Diphosphate + 1.25 ADP + RNA  (cytoplasm)

5. Phospholipid biosynthesis
   0.302 Phosphatidylglycerol + 0.548 Phosphatidylethanolamine + 0.168 Cardiolipin (biomass component) + 0.12 2-Acyl-sn-glycero-3-phosphoethanolamine => Phospholipids (biomass component)  (cytoplasm)

6. Lipid biosynthesis
   0.032 Octadecanoyl-[acyl-carrier protein] + 0.06 Heptadecenoyl-[acyl-carrier protein] + 0.067 Heptadecanoyl-[acyl-carrier protein] + 0.74 Hexadecenoyl-[acyl-carrier protein] + 0.185 Dodecanoyl-[acyl-carrier protein] + 0.157 beta-hydroxy dodecanoic acid + 0.058 Decanoyl-[acp] + 0.012 Pentadecanoyl-[acyl-carrier protein] + 1.082 Hexadecanoyl-[acp] + 1.443 Oleoyl-[acyl-carrier protein] + 0.013 Tetradecanoyl-[acp] => 3.692 Acyl-carrier protein + Lipids other than phospholipid  (cytoplasm)